Pyruvate metabolism in Clostridium viride DSM 6836
Subsystem of AGORA 1.03 Clostridium viride DSM 6836, a genome-scale metabolic model of Clostridium viride DSM 6836. It holds 14 reactions and 29 genes.

1. aldehyde dehydrogenase (aminoacetaldehyde, nad[c]) (AACGLYDH)
   Aminoacetaldehyde + Water + Nicotinamide adenine dinucleotide <-> Glycine + 2 proton + Nicotinamide adenine dinucleotide - reduced  (cytosol)
   Genes: g.240353.CDS.1528

2. alcohol dehydrogenase (glycerol) (ALCD19), EC 1.1.1.21, 1.1.1.72
   D-Glyceraldehyde + proton + Nicotinamide adenine dinucleotide - reduced <-> Glycerol + Nicotinamide adenine dinucleotide  (cytosol)
   Genes: g.240353.CDS.210 or g.240353.CDS.1508 or g.240353.CDS.759 or g.240353.CDS.1165 or g.240353.CDS.1144 or g.240353.CDS.888 or g.240353.CDS.587

3. alcohol dehydrogenase (butanol) (ALCD4), EC 1.1.1, 1.1.1.-
   butanol + Nicotinamide adenine dinucleotide <-> Butanal + proton + Nicotinamide adenine dinucleotide - reduced  (cytosol)
   Genes: unknown gene and g.240353.CDS.1611

4. S lactate acetaldehyde lyase formate forming, irreversible (LACLi)
   (S)-lactate -> acetaldehyde + Formate  (cytosol)
   Genes: g.240353.CDS.2098

5. Malic Enzyme (NADP) (ME2), EC 1.1.1.40
   (S)-malate(2-) + Nicotinamide adenine dinucleotide phosphate -> carbon dioxide + Nicotinamide adenine dinucleotide phosphate - reduced + pyruvate  (cytosol)
   Genes: g.240353.CDS.148

6. pyruvate formate lyase (PFL), EC 2.3.1.54
   Coenzyme A + pyruvate -> Acetyl-CoA + Formate  (cytosol)
   Genes: (g.240353.CDS.846 or g.240353.CDS.818 or g.240353.CDS.765) or (g.240353.CDS.738 or g.240353.CDS.986)

7. Acetyl-CoA:carbon-dioxide ligase (ADP-forming) (ACCOACL)
   Acetyl-CoA + Carboxybiotin-carboxyl-carrier protein -> Holocarboxylase (biotin covalent bound to Lys residue of apoC) + Malonyl-CoA  (cytosol)
   Genes: g.240353.CDS.1627 and g.240353.CDS.1696

8. Pyruvate-flavodoxin oxidoreductase (EC 1.2.7.-) (POR4)
   Acetyl-CoA + carbon dioxide + Reduced ferredoxin <-> Coenzyme A + Oxidized ferredoxin + proton + pyruvate  (cytosol)
   Genes: g.240353.CDS.252 or g.240353.CDS.407 or g.240353.CDS.534 or g.240353.CDS.114 or g.240353.CDS.1157

9. phosphotransacetylase (PTAr), EC 2.3.1.8
   Acetyl-CoA + hydrogenphosphate <-> Acetyl phosphate + Coenzyme A  (cytosol)
   Genes: g.240353.CDS.2153

10. acetate kinase (ACKr), EC 2.7.2.1, 2.7.2.15
   acetate + ATP <-> Acetyl phosphate + ADP  (cytosol)
   Genes: g.240353.CDS.347

11. acylphosphatase (2) (ACYP_2), EC 3.6.1.7
   Acetyl phosphate + Water -> acetate + proton + hydrogenphosphate  (cytosol)
   Genes: g.240353.CDS.488

12. Methylglyoxal Synthase (MGSA), EC 4.2.3.3
   Dihydroxyacetone phosphate -> methylglyoxal + hydrogenphosphate  (cytosol)
   Genes: g.240353.CDS.1356

13. Lactoylglutathione Lyase (LGTHL), EC 4.4.1.5
   Reduced glutathione + methylglyoxal -> (R)-S-lactoylglutathionate(1-)  (cytosol)
   Genes: g.240353.CDS.1314

14. Hydroxyacylglutathione Hydrolase (GLYOX), EC 3.1.2.6
   Water + (R)-S-lactoylglutathionate(1-) -> Reduced glutathione + proton + (R)-lactate  (cytosol)
   Genes: g.240353.CDS.1820